Alternate Carbon Metabolism in an organism or community that the file does not name
Subsystem of bin_41 (hariszaf/microbetag), a genome-scale metabolic model of an organism or community that the file does not name. It holds 137 reactions and 131 genes.
The model file names no subsystems; reactions are grouped by the subsystem or pathway that their identifiers have in BiGG, VMH, KEGG or MetaCyc, so a group may be only a fragment of its pathway.

1. 2-dehydro-D-gluconate reductase (NADH)
   2-Dehydro-D-gluconate + H+ + Nicotinamide adenine dinucleotide - reduced -> D-Gluconate + Nicotinamide adenine dinucleotide  (cytosol)
   Genes: bin_41_peg_2705

2. 5-keto-D-gluconate 5-reductase
   D-Gluconate + Nicotinamide adenine dinucleotide <-> 5-Dehydro-D-gluconate + H+ + Nicotinamide adenine dinucleotide - reduced  (cytosol)
   Genes: bin_41_peg_5060 or bin_41_peg_6993

3. 5-dehydro-D-gluconate reductase, EC 1.1.1.69
   5-Dehydro-D-gluconate + H+ + Nicotinamide adenine dinucleotide phosphate - reduced -> D-Gluconate + Nicotinamide adenine dinucleotide phosphate  (cytosol)
   Genes: bin_41_peg_5060 or bin_41_peg_7958

4. Gluconokinase, EC 2.7.1.12
   ATP + D-Gluconate -> 6-Phospho-D-gluconate + ADP + H+  (cytosol)
   Genes: bin_41_peg_2079

5. L-idonate 5-dehydrogenase, EC 1.1.1.264, 1.1.1.366
   5-Dehydro-D-gluconate + H+ + Nicotinamide adenine dinucleotide - reduced <-> L-Idonate + Nicotinamide adenine dinucleotide  (cytosol)

6. 2-dehydro-D-gluconate reductase (NADPH), EC 1.1.1.215
   2-Dehydro-D-gluconate + H+ + Nicotinamide adenine dinucleotide phosphate - reduced -> D-Gluconate + Nicotinamide adenine dinucleotide phosphate  (cytosol)
   Genes: bin_41_peg_2705

7. N-acetylmuramate 6-phosphate hydrolase, EC 4.2.1.126
   N-acetylmuramate 6-phosphate + H2O -> N-Acetyl-D-glucosamine 6-phosphate + D-Lactate  (cytosol)
   Genes: bin_41_peg_1449

8. N-acetylglucosamine-6-phosphate deacetylase, EC 3.5.1.25
   N-Acetyl-D-glucosamine 6-phosphate + H2O -> Acetate + D-Glucosamine 6-phosphate  (cytosol)
   Genes: bin_41_peg_1457

9. Glucosamine-6-phosphate deaminase, EC 3.5.99.6
   D-Glucosamine 6-phosphate + H2O -> D-Fructose 6-phosphate + Ammonium  (cytosol)
   Genes: bin_41_peg_4374 or bin_41_peg_5308

10. D-fructose 6-phosphate phosphatase
   D-Fructose 6-phosphate + H2O -> D-Fructose + Phosphate  (cytosol)
   Genes: bin_41_peg_643

11. Hexokinase (D-fructose:ATP), EC 2.7.1.1, 2.7.1.4
   ATP + D-Fructose -> ADP + D-Fructose 6-phosphate + H+  (cytosol)
   Genes: bin_41_peg_1330 or bin_41_peg_2022 or bin_41_peg_3698

12. Mannose-6-phosphate isomerase, EC 5.3.1.8
   D-Mannose 6-phosphate <-> D-Fructose 6-phosphate  (cytosol)
   Genes: bin_41_peg_1589 or bin_41_peg_6938

13. Sorbitol-6-phosphate dehydrogenase, EC 1.1.1.140
   Nicotinamide adenine dinucleotide + D-Sorbitol 6-phosphate <-> D-Fructose 6-phosphate + H+ + Nicotinamide adenine dinucleotide - reduced  (cytosol)
   Genes: bin_41_peg_1965

14. Xylose isomerase, EC 5.3.1.5
   D-Glucose <-> D-Fructose  (cytosol)
   Genes: bin_41_peg_2385

15. N-acetylmannosamine 6-phosphate epimerase, EC 5.1.3.9
   N-Acetyl-D-mannosamine 6-phosphate <-> N-Acetyl-D-glucosamine 6-phosphate  (cytosol)

16. N-Acetylneuraminate lyase, EC 4.1.3.3
   N-Acetylneuraminate -> N-Acetyl-D-mannosamine + Pyruvate  (cytosol)

17. N-acetyl-D-mannosamine kinase, EC 2.7.1.60
   N-Acetyl-D-mannosamine + ATP -> N-Acetyl-D-mannosamine 6-phosphate + ADP + H+  (cytosol)
   Genes: bin_41_peg_4375 or bin_41_peg_7313

18. Methylisocitrate lyase, EC 4.1.3.30
   Methylisocitrate <-> Pyruvate + Succinate  (cytosol)
   Genes: bin_41_peg_3438

19. Adenosine hydrolase, EC 3.2.2.1, 3.2.2.7, 3.2.2.8
   Adenosine + H2O -> Adenine + D-Ribose  (cytosol)
   Genes: bin_41_peg_3741

20. Ribokinase, EC 2.7.1.15
   ATP + D-Ribose -> ADP + H+ + Alpha-D-Ribose 5-phosphate  (cytosol)
   Genes: bin_41_peg_3747

21. Phosphopentomutase, EC 5.4.2.2, 5.4.2.7
   Alpha-D-Ribose 1-phosphate <-> Alpha-D-Ribose 5-phosphate  (cytosol)
   Genes: bin_41_peg_7745

22. Ribose 5-phosphate phosphatase
   H2O + Alpha-D-Ribose 5-phosphate -> Phosphate + D-Ribose  (cytosol)
   Genes: bin_41_peg_3018 or bin_41_peg_643

23. Alcohol dehydrogenase (glycerol), EC 1.1.1.21, 1.1.1.72
   D-Glyceraldehyde + H+ + Nicotinamide adenine dinucleotide - reduced <-> Glycerol + Nicotinamide adenine dinucleotide  (cytosol)
   Genes: bin_41_peg_1388 or bin_41_peg_1398 or bin_41_peg_3886 or bin_41_peg_5056 or bin_41_peg_5649 or bin_41_peg_6222

24. Glycerol kinase, EC 2.7.1.30
   ATP + Glycerol -> ADP + Glycerol 3-phosphate + H+  (cytosol)
   Genes: bin_41_peg_3953 or bin_41_peg_7128

25. Glycerol-3-phosphate dehydrogenase (NADP), EC 1.1.1.94
   Glycerol 3-phosphate + Nicotinamide adenine dinucleotide phosphate <-> Dihydroxyacetone phosphate + H+ + Nicotinamide adenine dinucleotide phosphate - reduced  (cytosol)
   Genes: bin_41_peg_2667

26. L-fuculose 1-phosphate aldolase, EC 4.1.2.17
   L-Fuculose 1-phosphate <-> Dihydroxyacetone phosphate + L-Lactaldehyde  (cytosol)
   Genes: bin_41_peg_2983

27. Rhamnulose-1-phosphate aldolase, EC 4.1.2.19
   L-Rhamnulose 1-phosphate <-> Dihydroxyacetone phosphate + L-Lactaldehyde  (cytosol)
   Genes: bin_41_peg_5775

28. Tagatose-bisphosphate aldolase, EC 4.1.2.40
   D-Tagatose 1,6-biphosphate <-> Dihydroxyacetone phosphate + Glyceraldehyde 3-phosphate  (cytosol)
   Genes: bin_41_peg_1821

29. Lactaldehyde dehydrogenase, EC 1.2.1.22
   H2O + L-Lactaldehyde + Nicotinamide adenine dinucleotide -> 2 H+ + L-Lactate + Nicotinamide adenine dinucleotide - reduced  (cytosol)
   Genes: bin_41_peg_1388 or bin_41_peg_5649

30. Glycerol-3-phosphatase, EC 3.1.3.2, 3.1.3.21
   Glycerol 3-phosphate + H2O -> Glycerol + Phosphate  (cytosol)
   Genes: bin_41_peg_3018

31. Aldehyde dehydrogenase (phenylacetaldehyde, NAD), EC 1.2.1.39, 1.2.1.5
   H2O + Nicotinamide adenine dinucleotide + Phenylacetaldehyde <-> 2 H+ + Nicotinamide adenine dinucleotide - reduced + Phenylacetic acid  (cytosol)
   Genes: bin_41_peg_1388

32. Phenylacetate-CoA ligase, EC 6.2.1.30
   ATP + Coenzyme A + Phenylacetic acid -> AMP + Phenylacetyl-CoA + Diphosphate  (cytosol)
   Genes: bin_41_peg_1654

33. Ring 1,2-phenylacetyl-CoA epoxidase (NADPH)
   H+ + Nicotinamide adenine dinucleotide phosphate - reduced + O2 + Phenylacetyl-CoA -> H2O + Nicotinamide adenine dinucleotide phosphate + Ring 1,2-epoxyphenylacetyl-CoA  (cytosol)

34. Ring 1,2-epoxyphenylacetyl-CoA isomerase (oxepin-CoA forming)
   Ring 1,2-epoxyphenylacetyl-CoA <-> 2-oxepin-2(3H)-ylideneacetyl-CoA  (cytosol)
   Genes: bin_41_peg_2649

35. Oxepin-CoA hydrolase/ 3-oxo-5,6-dehydrosuberyl-CoA semialdehyde dehydrogenase (NADP+)
   2-oxepin-2(3H)-ylideneacetyl-CoA + 2 H2O + Nicotinamide adenine dinucleotide phosphate -> 3-oxo-5,6-dehydrosuberyl-CoA + 2 H+ + Nicotinamide adenine dinucleotide phosphate - reduced  (cytosol)

36. 3-oxo-5,6-dehydrosuberyl-CoA thiolase, EC 2.3.1.223
   3-oxo-5,6-dehydrosuberyl-CoA + Coenzyme A -> 2,3-dehydroadipyl-CoA + Acetyl-CoA  (cytosol)
   Genes: bin_41_peg_2649 or (bin_41_peg_2649 and bin_41_peg_4213)

37. 2,3-dehydroadipyl-CoA hydratase, EC 4.2.1.17
   2,3-dehydroadipyl-CoA + H2O <-> (3S)-3-Hydroxyadipyl-CoA  (cytosol)
   Genes: bin_41_peg_3881

38. 3-hydroxyadipyl-CoA dehydrogenase (NAD+), EC 1.1.1.157, 1.1.1.35
   (3S)-3-Hydroxyadipyl-CoA + Nicotinamide adenine dinucleotide <-> H+ + Nicotinamide adenine dinucleotide - reduced + 3-Oxoadipyl-CoA  (cytosol)
   Genes: bin_41_peg_2584

39. Acetyl-CoA:butyrate-CoA transferase, EC 2.8.3.8
   Acetyl-CoA + Butyrate (n-C4:0) -> Acetate + Butanoyl-CoA  (cytosol)

40. Allantoate amidohydrolase, EC 3.5.3.9
   Allantoate + 2 H2O + 2 H+ -> CO2 + 2 Ammonium + (-)-Ureidoglycolate  (cytosol)
   Genes: bin_41_peg_2421

41. Altronate hydrolase, EC 4.2.1.7
   D-Altronate -> 2-Dehydro-3-deoxy-D-gluconate + H2O  (cytosol)
   Genes: bin_41_peg_1718 or bin_41_peg_5723

42. 2-dehydro-3-deoxygluconokinase, EC 2.7.1.178, 2.7.1.45
   2-Dehydro-3-deoxy-D-gluconate + ATP -> 2-Dehydro-3-deoxy-D-gluconate 6-phosphate + ADP + H+  (cytosol)
   Genes: bin_41_peg_4797

43. L-arabinose isomerase, EC 5.3.1.4, 5.3.1.5
   L-Arabinose <-> L-Ribulose  (cytosol)

44. L-ribulokinase (L-ribulose), EC 2.7.1.16
   ATP + L-Ribulose -> ADP + H+ + L-Ribulose 5-phosphate  (cytosol)
   Genes: bin_41_peg_7044

45. L-ribulose-phosphate 4-epimerase, EC 5.1.3.4
   L-Ribulose 5-phosphate <-> D-Xylulose 5-phosphate  (cytosol)

46. 3,5-cyclic-nucleotide phosphodiesterase
   Cyclic diguanosine monophosphate + H2O -> 5-Phosphoguanylyl(3->5)guanosine + H+  (cytosol)
   Genes: bin_41_peg_4187 or bin_41_peg_4855 or bin_41_peg_5793 or bin_41_peg_5957 or bin_41_peg_905

47. Cytidine hydrolase, EC 3.2.2.3, 3.2.2.8
   Cytidine + H2O -> Cytosine + D-Ribose  (cytosol)
   Genes: bin_41_peg_3741 or bin_41_peg_997

48. 2,3-diaminopropionate amonnia lyase, EC 4.3.1.15
   2,3-diaminopropionate + H2O + H+ -> 2 Ammonium + Pyruvate  (cytosol)
   Genes: bin_41_peg_476

49. 2,4-dihydroxyhept-2-ene-1,7-dioic acid aldolase, EC 4.1.2.52
   2,4-Dihydroxyhept-2-enedioate -> Pyruvate + Succinic semialdehyde  (cytosol)
   Genes: bin_41_peg_1202 or bin_41_peg_7241

50. 2,5-diketo-D-gluconate reductase
   2,5-diketo-D-gluconate + H+ + Nicotinamide adenine dinucleotide phosphate - reduced -> 2-Dehydro-L-gulonate + Nicotinamide adenine dinucleotide phosphate  (cytosol)

51. 2-dehydro-L-gulonate reductase (NADH)
   2-Dehydro-L-gulonate + H+ + Nicotinamide adenine dinucleotide - reduced -> L-Idonate + Nicotinamide adenine dinucleotide  (cytosol)
   Genes: bin_41_peg_2705

52. 2-dehydro-L-gulonate reductase (NADPH)
   2-Dehydro-L-gulonate + H+ + Nicotinamide adenine dinucleotide phosphate - reduced -> L-Idonate + Nicotinamide adenine dinucleotide phosphate  (cytosol)
   Genes: bin_41_peg_2705

53. 2,5-diketo-D-gluconate reductase (NADH)
   2,5-diketo-D-gluconate + H+ + Nicotinamide adenine dinucleotide - reduced -> 5-Dehydro-D-gluconate + Nicotinamide adenine dinucleotide  (cytosol)
   Genes: bin_41_peg_2705

54. 2,5-diketo-D-gluconate reductase (NADPH), EC 1.1.1.215
   2,5-diketo-D-gluconate + H+ + Nicotinamide adenine dinucleotide phosphate - reduced -> 5-Dehydro-D-gluconate + Nicotinamide adenine dinucleotide phosphate  (cytosol)
   Genes: bin_41_peg_2705

55. Deoxyribokinase, EC 2.7.1.15
   ATP + Deoxyribose -> 2-Deoxy-D-ribose 5-phosphate + ADP + H+  (cytosol)

56. Deoxyribose-phosphate aldolase, EC 4.1.2.4
   2-Deoxy-D-ribose 5-phosphate -> Acetaldehyde + Glyceraldehyde 3-phosphate  (cytosol)
   Genes: bin_41_peg_7556

57. Aldehyde dehydrogenase (acetaldehyde, NAD), EC 1.2.1.3, 1.2.1.5
   Acetaldehyde + H2O + Nicotinamide adenine dinucleotide -> Acetate + 2 H+ + Nicotinamide adenine dinucleotide - reduced  (cytosol)
   Genes: bin_41_peg_1388 or bin_41_peg_5381 or bin_41_peg_5649

58. Aldehyde dehydrogenase (acetaldehyde, NADP), EC 1.2.1.-, 1.2.1.4, 1.2.1.5
   Acetaldehyde + H2O + Nicotinamide adenine dinucleotide phosphate -> Acetate + 2 H+ + Nicotinamide adenine dinucleotide phosphate - reduced  (cytosol)
   Genes: bin_41_peg_1388 or bin_41_peg_3937 or bin_41_peg_7817

59. D-xylonate dehydratase
   D-Xylonate <-> 2-dehydro-3-deoxy-D-arabinonate + H2O  (cytosol)
   Genes: bin_41_peg_7952

60. D-fructose 1-phosphate phosphatase
   D-Fructose 1-phosphate + H2O -> D-Fructose + Phosphate  (cytosol)
   Genes: bin_41_peg_643

61. Beta-fructofuranosidase, EC 3.2.1.26
   H2O + Sucrose 6-phosphate -> D-Fructose + D-Glucose 6-phosphate  (cytosol)
   Genes: bin_41_peg_7483

62. Phosphoglucomutase, EC 5.4.2.2, 5.4.2.5, 5.4.2.8
   D-Glucose 1-phosphate <-> D-Glucose 6-phosphate  (cytosol)
   Genes: bin_41_peg_5124 or bin_41_peg_7636 or bin_41_peg_7745

63. Alpha,alpha-trehalose-phosphate synthase (UDP-forming), EC 2.4.1.15
   D-Glucose 6-phosphate + UDPglucose -> H+ + Alpha,alpha'-Trehalose 6-phosphate + UDP  (cytosol)
   Genes: bin_41_peg_2645

64. Trehalose-6-phosphate hydrolase, EC 3.2.1.122, 3.2.1.93
   H2O + Alpha,alpha'-Trehalose 6-phosphate -> D-Glucose 6-phosphate + D-Glucose  (cytosol)
   Genes: bin_41_peg_1238 or bin_41_peg_1775 or bin_41_peg_351 or bin_41_peg_3700 or bin_41_peg_4664

65. Trehalose-phosphatase, EC 3.1.3.12
   H2O + Alpha,alpha'-Trehalose 6-phosphate -> Phosphate + Trehalose  (cytosol)
   Genes: bin_41_peg_3492

66. Maltose trehalose isomerase, EC 5.4.99.16
   Trehalose <-> Maltose  (cytosol)
   Genes: bin_41_peg_267

67. Amylomaltase (maltotriose), EC 2.4.1.25
   Maltose + Maltotriose -> D-Glucose + Maltotetraose  (cytosol)
   Genes: bin_41_peg_441

68. Amylomaltase (maltotetraose), EC 2.4.1.25
   Maltose + Maltotetraose -> D-Glucose + Maltopentaose  (cytosol)
   Genes: bin_41_peg_441

69. Amylomaltase (maltopentaose), EC 2.4.1.25
   Maltose + Maltopentaose -> D-Glucose + Maltohexaose  (cytosol)
   Genes: bin_41_peg_441

70. Amylomaltase (maltohexaose), EC 2.4.1.25
   Maltose + Maltohexaose -> D-Glucose + Maltoheptaose  (cytosol)
   Genes: bin_41_peg_441

71. Maltodextrin glucosidase (maltoheptaose), EC 3.2.1.20
   H2O + Maltoheptaose -> D-Glucose + Maltohexaose  (cytosol)
   Genes: bin_41_peg_351 or bin_41_peg_4093 or bin_41_peg_5193

72. Maltodextrin glucosidase (maltohexaose), EC 3.2.1.20
   H2O + Maltohexaose -> D-Glucose + Maltopentaose  (cytosol)
   Genes: bin_41_peg_351 or bin_41_peg_4093 or bin_41_peg_5193

73. Maltodextrin glucosidase (maltopentaose), EC 3.2.1.20, 3.2.1.74
   H2O + Maltopentaose -> D-Glucose + Maltotetraose  (cytosol)
   Genes: bin_41_peg_351 or bin_41_peg_4093 or bin_41_peg_5193

74. Maltodextrin glucosidase (maltotetraose)
   H2O + Maltotetraose -> D-Glucose + Maltotriose  (cytosol)
   Genes: bin_41_peg_351 or bin_41_peg_4093 or bin_41_peg_5193

75. Maltodextrin glucosidase (maltotriose), EC 3.2.1.20
   H2O + Maltotriose -> D-Glucose + Maltose  (cytosol)
   Genes: bin_41_peg_351 or bin_41_peg_4093 or bin_41_peg_4767 or bin_41_peg_5193

76. Maltooligosyltrehalose synthase (maltotetraose)
   Maltotetraose -> Maltosyltrehalose  (cytosol)
   Genes: bin_41_peg_3582

77. Maltooligosyltrehalose trehalohydrolase (maltosyltrehalose)
   H2O + Maltosyltrehalose -> Maltose + Trehalose  (cytosol)
   Genes: bin_41_peg_3584

78. Maltooligosyltrehalose synthase (maltopentaose)
   Maltopentaose -> Maltotriosyltrehalose  (cytosol)
   Genes: bin_41_peg_3582

79. Maltooligosyltrehalose trehalohydrolase (maltotriosyltrehalose)
   H2O + Maltotriosyltrehalose -> Maltotriose + Trehalose  (cytosol)
   Genes: bin_41_peg_3584

80. Maltooligosyltrehalose synthase (maltohexaose)
   Maltohexaose -> Maltotetraosyltrehalose  (cytosol)
   Genes: bin_41_peg_3582

81. Maltooligosyltrehalose trehalohydrolase (maltotetraosyltrehalose)
   H2O + Maltotetraosyltrehalose -> Maltotetraose + Trehalose  (cytosol)
   Genes: bin_41_peg_3584

82. Maltooligosyltrehalose synthase (maltoheptaose)
   Maltoheptaose -> Maltopentaosyltrehalose  (cytosol)
   Genes: bin_41_peg_3582

83. Maltooligosyltrehalose trehalohydrolase (maltopentaosyltrehalose)
   H2O + Maltopentaosyltrehalose -> Maltopentaose + Trehalose  (cytosol)
   Genes: bin_41_peg_3584

84. Fructose-1-phosphate kinase, EC 2.7.1.56
   ATP + D-Fructose 1-phosphate -> ADP + D-Fructose 1,6-bisphosphate + H+  (cytosol)
   Genes: bin_41_peg_5309

85. Galactarate dehydratase, EC 4.2.1.42
   D-Galactarate -> 5-Dehydro-4-deoxy-D-glucarate + H2O  (cytosol)
   Genes: bin_41_peg_105

86. 5-dehydro-4-deoxyglucarate aldolase, EC 4.1.2.20
   5-Dehydro-4-deoxy-D-glucarate -> 2-Hydroxy-3-oxopropanoate + Pyruvate  (cytosol)
   Genes: bin_41_peg_7241

87. Tartronate semialdehyde reductase, EC 1.1.1.60
   2-Hydroxy-3-oxopropanoate + H+ + Nicotinamide adenine dinucleotide - reduced <-> (R)-Glycerate + Nicotinamide adenine dinucleotide  (cytosol)
   Genes: bin_41_peg_1702 or bin_41_peg_6645

88. A-galactosidase (melibiose), EC 3.2.1.22
   H2O + Melibiose -> D-Galactose + D-Glucose  (cytosol)
   Genes: bin_41_peg_1368 or bin_41_peg_3610 or bin_41_peg_4093 or bin_41_peg_5193 or bin_41_peg_5208 or bin_41_peg_6695

89. Galactokinase, EC 2.7.1.6
   ATP + D-Galactose <-> ADP + Alpha-D-Galactose 1-phosphate + H+  (cytosol)
   Genes: bin_41_peg_6913

90. UDPglucose--hexose-1-phosphate uridylyltransferase, EC 2.7.7.12
   Alpha-D-Galactose 1-phosphate + UDPglucose <-> D-Glucose 1-phosphate + UDPgalactose  (cytosol)
   Genes: bin_41_peg_2215

91. UDPglucose 4-epimerase, EC 5.1.3.2
   UDPglucose <-> UDPgalactose  (cytosol)
   Genes: bin_41_peg_411 or bin_41_peg_5242 or bin_41_peg_5471 or bin_41_peg_5841 or bin_41_peg_7392

92. Glucarate dehydratase, EC 4.2.1.40
   D-Glucarate -> 5-Dehydro-4-deoxy-D-glucarate + H2O  (cytosol)
   Genes: bin_41_peg_7956

93. Galactitol-1-phosphate dehydrogenase, EC 1.1.1.251
   Galactitol 1-phosphate + Nicotinamide adenine dinucleotide <-> H+ + Nicotinamide adenine dinucleotide - reduced + D-Tagatose 6-phosphate  (cytosol)
   Genes: bin_41_peg_348 or bin_41_peg_7685

94. Phosphofructokinase, EC 2.7.1.11, 2.7.1.144, 2.7.1.56
   ATP + D-Tagatose 6-phosphate -> ADP + H+ + D-Tagatose 1,6-biphosphate  (cytosol)
   Genes: bin_41_peg_4988 or bin_41_peg_5309 or bin_41_peg_6905 or bin_41_peg_7268

95. Glucuronate isomerase (D-galacturonate), EC 5.3.1.12
   D-Galacturonate <-> D-Tagaturonate  (cytosol)
   Genes: bin_41_peg_3367

96. Tagaturonate reductase, EC 1.1.1.58
   D-Altronate + Nicotinamide adenine dinucleotide <-> H+ + Nicotinamide adenine dinucleotide - reduced + D-Tagaturonate  (cytosol)

97. 3-phosphohydroxypyruvate phosphatase
   3-Phosphohydroxypyruvate + H2O -> Hydroxypyruvate + Phosphate  (cytosol)

98. Hydroxypyruvate reductase (NADH), EC 1.1.1.26, 1.1.1.29, 1.1.1.81
   H+ + Hydroxypyruvate + Nicotinamide adenine dinucleotide - reduced -> (R)-Glycerate + Nicotinamide adenine dinucleotide  (cytosol)
   Genes: bin_41_peg_1108 or bin_41_peg_1717 or bin_41_peg_2705 or bin_41_peg_5923 or bin_41_peg_965

99. Hydroxypyruvate reductase (NADPH), EC 1.1.1.79, 1.1.1.81
   H+ + Hydroxypyruvate + Nicotinamide adenine dinucleotide phosphate - reduced -> (R)-Glycerate + Nicotinamide adenine dinucleotide phosphate  (cytosol)
   Genes: bin_41_peg_1108 or bin_41_peg_2705

100. Ketoinositol reductase
   2-Inosose + H+ + Nicotinamide adenine dinucleotide phosphate - reduced -> Myo-Inositol + Nicotinamide adenine dinucleotide phosphate  (cytosol)

101. Myo-Inositol:oxygen oxidoreductase, EC 1.13.99.1
   Myo-Inositol + O2 <-> D-Glucuronate + H2O + H+  (cytosol)
   Genes: bin_41_peg_1970

102. Glucuronate isomerase (D-glucuronate), EC 5.3.1.12
   D-Glucuronate <-> D-Fructuronate  (cytosol)
   Genes: bin_41_peg_3367

103. Mannonate oxidoreductase, EC 1.1.1.57
   D-Mannonate + Nicotinamide adenine dinucleotide <-> D-Fructuronate + H+ + Nicotinamide adenine dinucleotide - reduced  (cytosol)
   Genes: bin_41_peg_308

104. B-galactosidase, EC 3.2.1.108, 3.2.1.23
   H2O + Lactose -> D-Galactose + D-Glucose  (cytosol)
   Genes: bin_41_peg_1333 or bin_41_peg_1494 or bin_41_peg_186

105. B-galactosidase, EC 3.2.1.108, 3.2.1.23
   H2O + Lactose -> D-Galactose + D-Glucose  (periplasm)
   Genes: bin_41_peg_118

106. 2-O-alpha-mannosyl-6-phosphate-D-glycerate hydrolase, EC 3.2.1.170
   H2O + 2(alpha-D-Mannosyl-6-phosphate)-D-glycerate -> (R)-Glycerate + D-Mannose 6-phosphate  (cytosol)
   Genes: bin_41_peg_1861

107. Mannose 6-phosphate phosphatase
   H2O + D-Mannose 6-phosphate -> D-Mannose + Phosphate  (cytosol)
   Genes: bin_41_peg_643

108. Phosphomannomutase, EC 5.4.2.8
   D-Mannose 1-phosphate <-> D-Mannose 6-phosphate  (cytosol)
   Genes: bin_41_peg_5396 or bin_41_peg_7745

109. 3-Methylbutanoyl-CoA:(acceptor) 2,3-oxidoreductase, EC 1.3.8.4, 1.3.8.7, 1.3.99.10
   Flavin adenine dinucleotide oxidized + Isovaleryl-CoA <-> 3-Methylbut-2-enoyl-CoA + Flavin adenine dinucleotide reduced  (cytosol)

110. Methylmalonyl-CoA mutase, EC 5.4.99.2
   Succinyl-CoA -> (R)-Methylmalonyl-CoA  (cytosol)
   Genes: bin_41_peg_1827 and bin_41_peg_301

111. Methylmalonyl-CoA epimerase, EC 5.1.99.1
   (R)-Methylmalonyl-CoA <-> (S)-Methylmalonyl-CoA  (cytosol)
   Genes: bin_41_peg_1873 or bin_41_peg_515

112. Methylmalonyl-CoA decarboxylase, EC 4.1.1.41, 4.1.1.9
   H+ + (S)-Methylmalonyl-CoA -> CO2 + Propanoyl-CoA  (cytosol)

113. 2-methylcitrate synthase, EC 2.3.3.5
   H2O + Oxaloacetate + Propanoyl-CoA -> 2-Methylcitrate + Coenzyme A + H+  (cytosol)

114. 2-methylcitrate dehydratase, EC 4.2.1.79
   2-Methylcitrate -> Cis-2-Methylaconitate + H2O  (cytosol)

115. 2-methylisocitrate dehydratase, EC 4.2.1.99
   Cis-2-Methylaconitate + H2O <-> Methylisocitrate  (cytosol)
   Genes: bin_41_peg_1068 or bin_41_peg_2543

116. D-mannonate hydrolyase, EC 4.2.1.8
   D-Mannonate -> 2-Dehydro-3-deoxy-D-gluconate + H2O  (cytosol)
   Genes: bin_41_peg_7669

117. 2-oxopent-4-enoate hydratase, EC 4.2.1.80
   H2O + 2-Oxopent-4-enoate -> 4-Hydroxy-2-oxopentanoate  (cytosol)

118. 4-hydroxy-2-oxopentanoate aldolase, EC 4.1.2.n4, 4.1.3.39
   4-Hydroxy-2-oxopentanoate -> Acetaldehyde + Pyruvate  (cytosol)
   Genes: bin_41_peg_200

119. Phosphoglycolate phosphatase, EC 3.1.3.18
   2-Phosphoglycolate + H2O -> Glycolate + Phosphate  (cytosol)
   Genes: bin_41_peg_4065 or bin_41_peg_7521

120. Glycolate oxidase
   Glycolate + Ubiquinone-8 -> Glyoxylate + Ubiquinol-8  (cytosol)
   Genes: bin_41_peg_1013

121. Glycolate oxidase
   Glycolate + Menaquinone 8 -> Glyoxylate + Menaquinol 8  (cytosol)
   Genes: bin_41_peg_1013

122. Glycolate oxidase
   2-Demethylmenaquinone 8 + Glycolate -> 2-Demethylmenaquinol 8 + Glyoxylate  (cytosol)
   Genes: bin_41_peg_1013

123. Propionate kinase, EC 2.7.2.15
   ADP + Propanoyl phosphate <-> ATP + Propionate (n-C3:0)  (cytosol)
   Genes: bin_41_peg_3492

124. Propanediol dehydratase, EC 4.2.1.28
   (S)-Propane-1,2-diol -> H2O + Propanal  (cytosol)

125. Aldehyde dehydrogenase (propanal, NADP)
   H2O + Nicotinamide adenine dinucleotide phosphate + Propanal -> 2 H+ + Nicotinamide adenine dinucleotide phosphate - reduced + Propionate (n-C3:0)  (cytosol)
   Genes: bin_41_peg_1388

126. Propane-1,2-diol:NADP+ 1-oxidoreductase, EC 1.1.1
   H+ + D-Lactaldehyde + Nicotinamide adenine dinucleotide phosphate - reduced -> (R)-Propane-1,2-diol + Nicotinamide adenine dinucleotide phosphate  (cytosol)
   Genes: bin_41_peg_1988

127. L-rhamnose isomerase, EC 5.3.1.14
   L-Rhamnose <-> L-Rhamnulose  (cytosol)
   Genes: bin_41_peg_1964

128. Rhamnulokinase, EC 2.7.1.5
   ATP + L-Rhamnulose -> ADP + H+ + L-Rhamnulose 1-phosphate  (cytosol)
   Genes: bin_41_peg_1966

129. Sucrose hydrolyzing enzyme, EC 2.4.1.10, 2.4.1.4, 2.4.1.9, 3.2.1.10, 3.2.1.20, 3.2.1.26, 3.2.1.48
   H2O + Sucrose -> D-Fructose + D-Glucose  (cytosol)
   Genes: bin_41_peg_351 or bin_41_peg_4664 or bin_41_peg_5227 or bin_41_peg_7483

130. Uridine hydrolase, EC 3.2.2.3
   H2O + Uridine -> D-Ribose + Uracil  (cytosol)
   Genes: bin_41_peg_3741 or bin_41_peg_997

131. Acyl-CoA dehydrogenase (pentanoyl-CoA)
   Flavin adenine dinucleotide oxidized + Pentanoyl-CoA <-> Flavin adenine dinucleotide reduced + Pent-2-enoyl-CoA  (cytosol)
   Genes: bin_41_peg_5319 or bin_41_peg_783

132. Xylose isomerase, EC 5.3.1.5
   D-Xylose <-> D-Xylulose  (cytosol)
   Genes: bin_41_peg_2385

133. Xylulokinase, EC 2.7.1.17
   ATP + D-Xylulose -> ADP + H+ + D-Xylulose 5-phosphate  (cytosol)
   Genes: bin_41_peg_2079 or bin_41_peg_2787 or bin_41_peg_3611

134. Gamma-glutamyl-gamma aminobutyric acid dehydrogenase, EC 1.2.1.-
   Gamma-glutamyl-gamma-butyraldehyde + H2O + Nicotinamide adenine dinucleotide phosphate <-> Gamma-glutamyl-gamma aminobutyric acid + 2 H+ + Nicotinamide adenine dinucleotide phosphate - reduced  (cytosol)

135. Gamma-glutamyl-gamma-aminobutyric acid hydrolase, EC 3.5.1.94
   Gamma-glutamyl-gamma aminobutyric acid + H2O -> 4-Aminobutanoate + L-Glutamate  (cytosol)
   Genes: bin_41_peg_5141

136. Gamma glutamyl putrescine synthase, EC 6.3.1.11
   ATP + L-Glutamate + Putrescine -> ADP + Gamma-glutamyl-putrescine + H+ + Phosphate  (cytosol)

137. Gamma glutamyl putrescine oxidase
   Gamma-glutamyl-putrescine + H2O + O2 -> Gamma-glutamyl-gamma-butyraldehyde + Hydrogen peroxide + Ammonium  (cytosol)

Genes: bin_41_peg_2705, bin_41_peg_5060, bin_41_peg_7958, bin_41_peg_6993, bin_41_peg_1449, bin_41_peg_3741, bin_41_peg_1457, bin_41_peg_1388, bin_41_peg_1398, bin_41_peg_3886, bin_41_peg_5056, bin_41_peg_5649, bin_41_peg_6222, bin_41_peg_5381, bin_41_peg_3937, bin_41_peg_7817, bin_41_peg_2421, bin_41_peg_1718, bin_41_peg_5723, bin_41_peg_441, bin_41_peg_4375, bin_41_peg_7313, bin_41_peg_4187, bin_41_peg_4855, bin_41_peg_5793, bin_41_peg_5957, bin_41_peg_905, bin_41_peg_997, bin_41_peg_476, bin_41_peg_4797, bin_41_peg_3881, bin_41_peg_1202, bin_41_peg_7241, bin_41_peg_7556, bin_41_peg_7952, bin_41_peg_643, bin_41_peg_2983, bin_41_peg_7483, bin_41_peg_5309, bin_41_peg_2667, bin_41_peg_3018, bin_41_peg_4374, bin_41_peg_5308, bin_41_peg_105, bin_41_peg_6913, bin_41_peg_1368, bin_41_peg_3610, bin_41_peg_4093, bin_41_peg_5193, bin_41_peg_5208, bin_41_peg_6695, bin_41_peg_5141, bin_41_peg_7956, bin_41_peg_348, bin_41_peg_7685, bin_41_peg_1013, bin_41_peg_3953, bin_41_peg_7128, bin_41_peg_2079, bin_41_peg_3367, bin_41_peg_2584, bin_41_peg_1330, bin_41_peg_2022, bin_41_peg_3698, bin_41_peg_200, bin_41_peg_1108, bin_41_peg_1717, bin_41_peg_5923, bin_41_peg_965, bin_41_peg_1970, bin_41_peg_1333, bin_41_peg_1494, bin_41_peg_186, bin_41_peg_118, bin_41_peg_1589, bin_41_peg_6938, bin_41_peg_308, bin_41_peg_1861, bin_41_peg_3438, bin_41_peg_1068, bin_41_peg_2543, bin_41_peg_351, bin_41_peg_4767, bin_41_peg_1873, bin_41_peg_515, bin_41_peg_1827, bin_41_peg_301, bin_41_peg_7669, bin_41_peg_3584, bin_41_peg_3582, bin_41_peg_267, bin_41_peg_2649, bin_41_peg_4213, bin_41_peg_1654, bin_41_peg_4988, bin_41_peg_6905, bin_41_peg_7268, bin_41_peg_4065, bin_41_peg_7521, bin_41_peg_5124, bin_41_peg_7636, bin_41_peg_7745, bin_41_peg_5396, bin_41_peg_3492, bin_41_peg_1988, bin_41_peg_3747, bin_41_peg_7044, bin_41_peg_1964, bin_41_peg_1966, bin_41_peg_5775, bin_41_peg_1965, bin_41_peg_4664, bin_41_peg_5227, bin_41_peg_1821, bin_41_peg_1238, bin_41_peg_1775, bin_41_peg_3700, bin_41_peg_2645, bin_41_peg_1702, bin_41_peg_6645, bin_41_peg_411, bin_41_peg_5242, bin_41_peg_5471, bin_41_peg_5841, bin_41_peg_7392, bin_41_peg_2215, bin_41_peg_5319, bin_41_peg_783, bin_41_peg_2385, bin_41_peg_2787, bin_41_peg_3611